MegaModel for ASV00175 from 6 GCFs (ModelSEED/ProjectNotebooks), a genome-scale metabolic model of an organism or community that the file does not name: subsystems with one or two reactions
The model file names no subsystems; reactions are grouped by the subsystem or pathway that their identifiers have in BiGG, VMH, KEGG or MetaCyc, so a group may be only a fragment of its pathway.

Purine catabolism
- 5-amino-1-(5-phospho-D-ribosyl)imidazole-4-carboxylate + H+ => 5-amino-1-(5-phospho-D-ribosyl)imidazole + CO2 in the cytosol. 5aizc decarboxylase (EC 4.1.1.21), encoded by (Kytococcus_sedentarius_262_KSED__.RAST.CDS.20 and Kytococcus_sedentarius_262_KSED__.RAST.CDS.21) or Kytococcus_sedentarius_262_KSED__.RAST.CDS.20 or Kytococcus_sedentarius_262_KSED__.RAST.CDS.21.

Inositol phosphate metabolism
- D-2,3-Diketo 4-deoxy-epi-inositol + H2O => 5-Deoxy glucuronic acid + H+ in the cytosol. D-2,3-Dikety 4-deoxy-epi-inisitol dehydratase (EC 3.7.1.22), encoded by Kytococcus_sedentarius_262_KSED__.RAST.CDS.893.
- 5-Deoxy glucuronic acid <=> 2-deoxy-5-keto-D-gluconic acid in the cytosol. 5-deoxy-glucuronate isomerase (EC 5.3.1.-) (EC 5.3.1.30), encoded by Kytococcus_sedentarius_262_KSED__.RAST.CDS.892.

Energy Production and Conversion
- H2O + Salicin 6-phosphate => beta-D-glucose 6-phosphate + 2-(Hydroxymethyl)phenol in the cytosol. Salicin 6 phosphate glucohydrolase (EC 3.2.1.86), encoded by Kytococcus_sedentarius_262_KSED__.RAST.CDS.839.
- H+ + Pyruvate + Thiamine diphosphate => CO2 + Hydroxy ethyl Thiamin diphosphate in the cytosol. pyruvatethiamin diphosphate acetaldehydetransferase (EC 2.2.1.6), encoded by (Kytococcus_sedentarius_262_KSED__.RAST.CDS.1703 and Kytococcus_sedentarius_262_KSED__.RAST.CDS.1704) or Kytococcus_sedentarius_262_KSED__.RAST.CDS.489.

Propanoate metabolism
- Acetoacetate + ATP + CoA => Acetoacetyl-CoA + AMP + Diphosphate in the cytosol. Acetoacetyl Coenzyme A:Acetate Coa-Transferase (EC 6.2.1.16), encoded by (Kytococcus_sedentarius_262_KSED__.RAST.CDS.1749 or Kytococcus_sedentarius_262_KSED__.RAST.CDS.539 or Kytococcus_sedentarius_262_KSED__.RAST.CDS.643 or Kytococcus_sedentarius_262_KSED__.RAST.CDS.492 or Kytococcus_sedentarius_262_KSED__.RAST.CDS.1843 or Kytococcus_sedentarius_262_KSED__.RAST.CDS.540) and unknown gene.

Pentose and glucuronate interconversions
- L-arabinitol + NADP+ <=> L-arabinose + H+ + NADPH in the cytosol. L-arabinitol:NADP oxidoreductase (EC 1.1.1.21), encoded by Kytococcus_sedentarius_262_KSED__.RAST.CDS.1976 or Kytococcus_sedentarius_262_KSED__.RAST.CDS.304 or Kytococcus_sedentarius_262_KSED__.RAST.CDS.1961.
- L-xylulose + ATP <=> L-Xylulose 1-phosphate + ADP + H+ in the cytosol. Rhamnulokinase (EC 2.7.1.5), encoded by Kytococcus_sedentarius_262_KSED__.RAST.CDS.716.

Fatty Acid Degradation
- crotonoyl-CoA(4-) + NADH + H+ <=> Butanoyl-CoA + NAD+ in the cytosol. acyl-CoA dehydrogenase (butanoyl-CoA) (EC 1.3.8.1), encoded by Kytococcus_sedentarius_262_KSED__.RAST.CDS.1068.

Lipids
- O2 + 2 2-methylbutanoyl-CoA(4-) => 2 2-methylcrotonoyl-CoA(4-) + 2 H2O in the cytosol. (S)-2-methylbutanoyl-CoA:oxygen 2,3-oxidoreductase (EC 1.3.8.1), encoded by Kytococcus_sedentarius_262_KSED__.RAST.CDS.1068.

UREA CYCLE
- N(2)-acetyl-L-ornithine + H2O <=> Ornithine + Acetate in the cytosol. Acetylornithine deacetylase, reversible (EC 3.5.1.14, 3.5.1.16), encoded by Kytococcus_sedentarius_262_KSED__.RAST.CDS.1848.

Butanoate metabolism
- (R)-Acetoin + CoA + NAD+ <=> Acetaldehyde + Acetyl-CoA + H+ + NADH in the cytosol. acetoin dehydrogenase complex (EC 2.3.1.190), encoded by Kytococcus_sedentarius_262_KSED__.RAST.CDS.723 and unknown gene and Kytococcus_sedentarius_262_KSED__.RAST.CDS.723 and unknown gene.

Nucleotide Metabolism
- triphosphate(5-) + AMP <=> ADP + Diphosphate in the cytosol. adenylate kinase (Inorganic triphosphate) (EC 2.7.4.3), encoded by Kytococcus_sedentarius_262_KSED__.RAST.CDS.1514.
- Bicarbonate + 5-amino-1-(5-phospho-D-ribosyl)imidazole + ATP => 5-amino-1-(5-phospho-D-ribosyl)imidazole-4-carboxylate + ADP + H+ + phosphate in the cytosol. Phosphoribosylaminoimidazole carboxylase (EC 4.1.1.21), encoded by Kytococcus_sedentarius_262_KSED__.RAST.CDS.20 and Kytococcus_sedentarius_262_KSED__.RAST.CDS.21.

Aminosugars metabolism
- N,N-diacetylchitobiose + H2O <=> 2 N-acetyl-D-glucosamine in the cytosol. Hexosaminidase (EC 3.2.1.52), encoded by Kytococcus_sedentarius_262_KSED__.RAST.CDS.6.
- UDP-N-acetyl-alpha-D-glucosamine(2-) <=> UDP-N-acetyl-D-galactosamine(2-) in the cytosol. UDP-N-Acetylglucosamine 4-Epimerase (EC 5.1.3.7), encoded by Kytococcus_sedentarius_262_KSED__.RAST.CDS.907 or Kytococcus_sedentarius_262_KSED__.RAST.CDS.22.

Purine metabolism
- Allantoin [extracellular space] + H+ [extracellular space] <=> Allantoin [cytosol] + H+ [cytosol]. Allatoin transport in via proton symport, encoded by Kytococcus_sedentarius_262_KSED__.RAST.CDS.1282.
- ATP + IDP(3-) <=> ADP + ITP(3-) in the cytosol. Nucleoside-Diphosphate Kinase (ATP:IDP) (EC 2.7.4.6), encoded by Kytococcus_sedentarius_262_KSED__.RAST.CDS.1165.

Phenylalanine, tyrosine and tryptophan biosynthesis
- chorismate + Ammonium => anthranilate + H2O + H+ + Pyruvate in the cytosol. anthranilate synthase 2 (EC 4.1.3.27), encoded by Kytococcus_sedentarius_262_KSED__.RAST.CDS.519 and Kytococcus_sedentarius_262_KSED__.RAST.CDS.1995.
- N-(5-Phospho-D-ribosyl)anthranilate <=> 1-(2-Carboxyphenylamino)-1-deoxy-D-ribulose 5-phosphate in the cytosol. phosphoribosylanthranilate isomerase (EC 5.3.1.24), no gene assigned.

ATP-driven transport
- L-arginine [extracellular space] + ATP [cytosol] + H2O [cytosol] => ADP [cytosol] + L-arginine [cytosol] + H+ [cytosol] + phosphate [cytosol]. L-arginine transport via ABC system (EC 3.6.3.21), no gene assigned.

Respiration
- ADP [cytosol] + 4 H+ [extracellular space] + phosphate [cytosol] => ATP [cytosol] + H2O [cytosol] + 3 H+ [cytosol]. ATP synthase (four protons for one ATP) (EC 3.6.3.14), encoded by unknown genes and Kytococcus_sedentarius_262_KSED__.RAST.CDS.1903 and unknown gene and Kytococcus_sedentarius_262_KSED__.RAST.CDS.1901 and Kytococcus_sedentarius_262_KSED__.RAST.CDS.1899 and unknown gene and Kytococcus_sedentarius_262_KSED__.RAST.CDS.1902 and Kytococcus_sedentarius_262_KSED__.RAST.CDS.1900.
- Reduced ferredoxin + NADP+ <=> Oxidized ferredoxin + H+ + NADPH in the cytosol. ferredoxin oxidoreductase (EC 1.18.1.2), encoded by Kytococcus_sedentarius_262_KSED__.RAST.CDS.676.

Biotin metabolism
- Holocarboxylase (biotin covalent bound to Lys residue of apoC) + ATP + Bicarbonate => ADP + Carboxybiotin-carboxyl-carrier protein + H+ + phosphate in the cytosol. biotin-carboxyl-carrier-protein:carbon-dioxide ligase (ADP-forming), encoded by unknown gene and Kytococcus_sedentarius_262_KSED__.RAST.CDS.417 and Kytococcus_sedentarius_262_KSED__.RAST.CDS.417 and unknown gene.

Redox Metabolism
- 2 H+ [cytosol] + Menaquinol 8 [cytosol] + 0.5 O2 [cytosol] => Menaquinone 8 [cytosol] + H2O [cytosol] + 2 H+ [extracellular space]. cytochrome oxidase bd (menaquinol-8: 2 protons) (EC 1.10.3.12), encoded by Kytococcus_sedentarius_262_KSED__.RAST.CDS.1130 or Kytococcus_sedentarius_262_KSED__.RAST.CDS.1129 or Kytococcus_sedentarius_262_KSED__.RAST.CDS.1484.

Nucleotide interconversion
- ITP(3-) + Cytidine => IDP(3-) + CMP + H+ in the cytosol. ITPcytidine 5-phosphotransferase (EC 2.7.4.14), encoded by Kytococcus_sedentarius_262_KSED__.RAST.CDS.562.
- ATP + dAMP(2-) <=> ADP + dADP in the cytosol. ATP:AMP Phosphotransferase Ec:2.7.4.11, encoded by Kytococcus_sedentarius_262_KSED__.RAST.CDS.1514.

Pyrimidine metabolism
- CTP + H2O + H+ => UTP + Ammonium in the cytosol. dCTP deaminase (EC 3.5.4.13), encoded by Kytococcus_sedentarius_262_KSED__.RAST.CDS.1030.

Glycerolipid metabolism
- glycerone + ATP => Dihydroxyacetone phosphate + ADP + H+ in the cytosol. dihydroxyacetone kinase (EC 2.7.1.29), encoded by Kytococcus_sedentarius_262_KSED__.RAST.CDS.1800 or Kytococcus_sedentarius_262_KSED__.RAST.CDS.1801.

Vitamins and Cofactor Biosynthesis
- O-Succinylbenzoyl-CoA + H+ => 1,4-Dihydroxy-2-naphthoyl-CoA + H2O in the cytosol. 1,4-dihydroxy-2-naphthoyl-CoA synthase, encoded by Kytococcus_sedentarius_262_KSED__.RAST.CDS.2139.

Folate biosynthesis
- 2-Amino-4-hydroxy-6-hydroxymethyl-7,8-dihydropteridine + 4-Aminobenzoate => Dihydropteroate + H2O in the cytosol. dihydropteroate synthase (EC 2.5.1.15), encoded by Kytococcus_sedentarius_262_KSED__.RAST.CDS.1622.

Inositol Metabolism
- D-2,3-Diketo 4-deoxy-epi-inositol + H2O => 2-deoxy-5-keto-D-gluconic acid + H+ in the cytosol. D-2,3-Diketo 4-deoxy-epi-inositol dehydratase (EC 3.7.1), encoded by Kytococcus_sedentarius_262_KSED__.RAST.CDS.893.
- 3-oxopropanoate + CoA + NAD+ => Acetyl-CoA + CO2 + NADH in the cytosol. methylmalonate-semialdehyde dehydrogenase (malonic semialdehyde) (EC 1.2.1.27), encoded by Kytococcus_sedentarius_262_KSED__.RAST.CDS.894.

Fatty acid activation
- Hexadecenoate (n-C16:1) + ATP + CoA <=> Hexadecenoyl-CoA (n-C16:1CoA) + AMP + Diphosphate in the cytosol. Fatty-Acid- Coenzyme A Ligase (Hexadecenoate), encoded by Kytococcus_sedentarius_262_KSED__.RAST.CDS.1843 or Kytococcus_sedentarius_262_KSED__.RAST.CDS.540 or Kytococcus_sedentarius_262_KSED__.RAST.CDS.492 or Kytococcus_sedentarius_262_KSED__.RAST.CDS.643 or Kytococcus_sedentarius_262_KSED__.RAST.CDS.539 or Kytococcus_sedentarius_262_KSED__.RAST.CDS.1749.

Fructose and mannose metabolism
- D-Fructose 1-phosphate <=> Dihydroxyacetone phosphate + D-Glyceraldehyde in the cytosol. D-Fructose 1-Phosphate D-Glyceraldehyde-3-Phosphate-Lyase (EC 4.1.2.13), encoded by Kytococcus_sedentarius_262_KSED__.RAST.CDS.812.

Porphyrin and chlorophyll metabolism
- 4 Fe2+ + 4 H+ + O2 => 4 Fe3+ + 2 H2O in the cytosol. Ferroxidase (EC 1.16.3.1), encoded by Kytococcus_sedentarius_262_KSED__.RAST.CDS.1645.

Cholesterol metabolism
- Farnesyl diphosphate + Isopentenyl diphosphate => 2-trans,6-trans,10-trans-geranylgeranyl diphosphate(3-) + Diphosphate in the cytosol. Farnesyltranstransferase (EC 2.5.1.29), encoded by Kytococcus_sedentarius_262_KSED__.RAST.CDS.674 or Kytococcus_sedentarius_262_KSED__.RAST.CDS.452.

Teichoic acid biosynthesis
- CTP + Glycerol 3-phosphate + H+ => CDPglycerol + Diphosphate in the cytosol. glycerol-3-phosphate cytidylyltransferase (EC 2.7.7.39), encoded by Kytococcus_sedentarius_262_KSED__.RAST.CDS.1415.
- all-trans-Hexaprenyl diphosphate + Isopentenyl diphosphate => all-trans-Heptaprenyl diphosphate + Diphosphate in the cytosol. trans-hexaprenyltranstransferase (EC 2.5.1.30), encoded by Kytococcus_sedentarius_262_KSED__.RAST.CDS.674.

Galactose metabolism
- D-Galactose + ATP => D-galactopyranose 1-phosphate + ADP + H+ in the cytosol. Galactokinase (EC 2.7.1.6), encoded by Kytococcus_sedentarius_262_KSED__.RAST.CDS.1400.
- D-Glucose 1-phosphate + H+ + UTP <=> UDPglucose + Diphosphate in the cytosol. UTP-Glucose-1-Phosphate Uridylyltransferase (EC 2.7.7.9), encoded by Kytococcus_sedentarius_262_KSED__.RAST.CDS.864.

Glutathione metabolism
- L-cysteinylglycine + L-glutamate => Reduced glutathione + H2O in the cytosol. Gamma-glutamyltransferase (EC 2.3.2.2), no gene assigned.

Peptidoglycan biosynthesis
- Undecaprenyl-diphospho-N-acetylmuramoyl-(N-acetylglucosamine)-L-ala-D-glu-meso-2,6-diaminopimeloyl-D-ala-D-ala + ATP + Ammonium => Undecaprenyl-diphospho-N-acetylmuramoyl-(N-acetylglucosamine)-L-alanyl-D-glutaminyl-meso-2,6-diaminopimeloyl-D-alanyl-D-alanine + ADP + H+ + phosphate in the cytosol. glutamine synthetase (uaagmda) (EC 6.3.1.2), encoded by Kytococcus_sedentarius_262_KSED__.RAST.CDS.7 or Kytococcus_sedentarius_262_KSED__.RAST.CDS.365 or Kytococcus_sedentarius_262_KSED__.RAST.CDS.541.

Methylglyoxal Metabolism
- (R)-S-lactoylglutathionate(1-) + H2O => D-lactate + Reduced glutathione + H+ in the cytosol. Hydroxyacylglutathione Hydrolase (EC 3.1.2.6), encoded by Kytococcus_sedentarius_262_KSED__.RAST.CDS.382.

Alternate Carbon and Nitrogen source, Dipeptide Metabolism
- Glycylphenylalanine + H2O <=> L-phenylalanine + Glycine in the cytosol. Hydrolysis of Glycylphenylalanine (EC 3.4.11.2), encoded by Kytococcus_sedentarius_262_KSED__.RAST.CDS.500 or Kytococcus_sedentarius_262_KSED__.RAST.CDS.1513 or Kytococcus_sedentarius_262_KSED__.RAST.CDS.457 or Kytococcus_sedentarius_262_KSED__.RAST.CDS.1142 or Kytococcus_sedentarius_262_KSED__.RAST.CDS.569 or Kytococcus_sedentarius_262_KSED__.RAST.CDS.568.

Amino acids and related molecules
- L-Histidinol phosphate + 2-Oxoglutarate <=> 3-(Imidazol-4-yl)-2-oxopropyl phosphate + L-glutamate in the cytosol. Histidinol-phosphate aminotransferase (EC 2.6.1.9), encoded by unknown gene and Kytococcus_sedentarius_262_KSED__.RAST.CDS.202.

Central Metabolism
- myo-inositol + NAD+ => 2-Inosose + H+ + NADH in the cytosol. inositol 2 dehydrogenase (EC 1.1.1.18), encoded by Kytococcus_sedentarius_262_KSED__.RAST.CDS.888.
- ATP + phosphate + Pyruvate => AMP + H+ + Phosphoenolpyruvate + Diphosphate in the cytosol. Pyruvate,phosphate dikinase. (EC 2.7.9.1), encoded by Kytococcus_sedentarius_262_KSED__.RAST.CDS.2188.

Lysine metabolism
- L-2-Amino-6-oxopimelate => 2,3,4,5-Tetrahydrodipicolinate + H2O + H+ in the cytosol. L-2-Amino-6-oxopimelate conversion to 2,3,4,5-Tetrahydrodipicolinate (spontaneous), no gene assigned.

Phenylalanine metabolism
- L-Arogenate + Oxaloacetate <=> Prephenate + L-aspartate in the cytosol. L-arogenate:2-oxoglutarate aminotransferase (EC 2.6.1.57), encoded by Kytococcus_sedentarius_262_KSED__.RAST.CDS.202.

Tyrosine metabolism
- L-Arogenate + NAD+ <=> CO2 + NADH + L-tyrosine in the cytosol. Arogenate dehydrogenase (NAD+) (EC 1.3.1.43), encoded by Kytococcus_sedentarius_262_KSED__.RAST.CDS.561.
- L-Arogenate + NADP+ <=> CO2 + NADPH + L-tyrosine in the cytosol. Arogenate dehydrogenase (NADP+) (EC 1.3.1.78), encoded by Kytococcus_sedentarius_262_KSED__.RAST.CDS.561.

Anaplerotic Reactions
- L-malate + NADP+ => CO2 + NADPH + Pyruvate in the cytosol. Malic Enzyme (NADP) (EC 1.1.1.40), encoded by Kytococcus_sedentarius_262_KSED__.RAST.CDS.1245.
- H2O + Diphosphate => H+ + 2 phosphate in the cytosol. Inorganic Diphosphatase (EC 3.6.1.1), encoded by Kytococcus_sedentarius_262_KSED__.RAST.CDS.1615.

Oxidoreduction of electron transfer metabolites
- 4.5 H+ [cytosol] + NADH [cytosol] + Ubiquinone-8 [cytosol] => 3.5 H+ [extracellular space] + NAD+ [cytosol] + Ubiquinol-8 [cytosol]. NADH dehydrogenase (ubiquinone-8 & 3.5 protons) (EC 1.6.5.3), encoded by Kytococcus_sedentarius_262_KSED__.RAST.CDS.671 and Kytococcus_sedentarius_262_KSED__.RAST.CDS.662 and Kytococcus_sedentarius_262_KSED__.RAST.CDS.665 and Kytococcus_sedentarius_262_KSED__.RAST.CDS.664 and Kytococcus_sedentarius_262_KSED__.RAST.CDS.668 and Kytococcus_sedentarius_262_KSED__.RAST.CDS.666 and Kytococcus_sedentarius_262_KSED__.RAST.CDS.661 and Kytococcus_sedentarius_262_KSED__.RAST.CDS.663 and Kytococcus_sedentarius_262_KSED__.RAST.CDS.669 and Kytococcus_sedentarius_262_KSED__.RAST.CDS.672 and Kytococcus_sedentarius_262_KSED__.RAST.CDS.667 and Kytococcus_sedentarius_262_KSED__.RAST.CDS.670 and Kytococcus_sedentarius_262_KSED__.RAST.CDS.660 and Kytococcus_sedentarius_262_KSED__.RAST.CDS.673.

Nucleotides and nucleic acids
- dTTP + NAD+ => dTDP + H+ + NADP+ in the cytosol. NAD kinase (dTTP) (EC 2.7.1.23), encoded by Kytococcus_sedentarius_262_KSED__.RAST.CDS.655.

Nicotinate and nicotinamide metabolism
- Nicotinate + H+ + 5-Phospho-alpha-D-ribose 1-diphosphate => Nicotinate D-ribonucleotide + Diphosphate in the cytosol. NAPRTase (EC 2.4.2.11), encoded by Kytococcus_sedentarius_262_KSED__.RAST.CDS.116.

Vitamin B2 metabolism
- H2O + NMN => N-Ribosylnicotinamide + phosphate in the cytosol. 5-Nucleotidase (dTMP) (EC 3.1.3.35, 3.1.3.5, 3.1.3.89), encoded by Kytococcus_sedentarius_262_KSED__.RAST.CDS.1465 or Kytococcus_sedentarius_262_KSED__.RAST.CDS.1464 or Kytococcus_sedentarius_262_KSED__.RAST.CDS.764.

Valine, leucine and isoleucine degradation
- 3-methyl-2-oxopentanoate + CoA + NAD+ => 2-methylbutanoyl-CoA(4-) + CO2 + NADH in the cytosol. 2-oxoisovalerate dehydrogenase (acylating; 3-methyl-2-oxopentanoate) (EC 1.2.1.25), no gene assigned.

Pyrimidine synthesis
- Orotate + 5-Phospho-alpha-D-ribose 1-diphosphate => Orotidine 5-phosphate + Diphosphate in the cytosol. Orotidine-5-phosphate pyrophosphate phosphoribosyltransferase (EC 2.4.2.10), encoded by Kytococcus_sedentarius_262_KSED__.RAST.CDS.809.

Gluconeogenesis
- S-Acetyldihydrolipoamide + CoA <=> Acetyl-CoA + dihydrolipoamide in the cytosol. pyruvate dehydrogenase (dihydrolipoamide) reversible (EC 2.3.1.12), encoded by Kytococcus_sedentarius_262_KSED__.RAST.CDS.721.

CoA Biosynthesis
- D-4-Phosphopantothenate + ATP + L-cysteine => N-((R)-4-Phosphopantothenoyl)-L-cysteine + AMP + H+ + Diphosphate in the cytosol. Phosphopantothenate-Cysteine Ligase (EC 6.3.2.-, 6.3.2.5), encoded by Kytococcus_sedentarius_262_KSED__.RAST.CDS.593.

Purine synthesis
- ATP + Glycine + 5-Phospho-beta-D-ribosylamine => ADP + N1-(5-Phospho-D-ribosyl)glycinamide + H+ + phosphate in the cytosol. phosphoribosylglycinamide synthetase (EC 6.3.4.13), encoded by Kytococcus_sedentarius_262_KSED__.RAST.CDS.1950.

Histidine metabolism
- 1-(5-Phosphoribosyl)-5-[(5-phosphoribosylamino)methylideneamino]imidazole-4-carboxamide <=> 5-[(5-phospho-1-deoxyribulos-1-ylamino)methylideneamino]-1-(5-phosphoribosyl)imidazole-4-carboxamide in the cytosol. 1-(5-phosphoribosyl)-5-[(5-phosphoribosylamino)methylideneamino)imidazole-4-carboxamide isomerase (EC 5.3.1.16), encoded by Kytococcus_sedentarius_262_KSED__.RAST.CDS.1103.
- ATP + alpha-D-Ribose 5-phosphate <=> AMP + H+ + 5-Phospho-alpha-D-ribose 1-diphosphate in the cytosol. Phosphoribosylpyrophosphate Synthetase (EC 2.7.6.1), encoded by Kytococcus_sedentarius_262_KSED__.RAST.CDS.252.

LIPOATE METABOLISM
- Lipoate + ATP <=> lipoyl-AMP(1-) + Diphosphate in the cytosol. RE1944 (EC 2.3.1.65), encoded by Kytococcus_sedentarius_262_KSED__.RAST.CDS.1299.

PEP-dependent transporter
- Phosphoenolpyruvate [cytosol] + D-glucitol [extracellular space] => D-Sorbitol 6-phosphate [cytosol] + Pyruvate [cytosol]. D sorbitol transport via PEPPyr PTS, encoded by unknown genes and Kytococcus_sedentarius_262_KSED__.RAST.CDS.325 and unknown gene.

Ubiquinone and other terpenoid-quinone biosynthesis
- 2-Oxoglutarate + H+ + Isochorismate => 2-Succinyl-5-enolpyruvyl-6-hydroxy-3-cyclohexene-1-carboxylate + CO2 in the cytosol. 2-succinyl-5-enolpyruvyl-6-hydroxy-3-cyclohexene-1-carboxylic-acid synthase (EC 2.2.1.9), encoded by Kytococcus_sedentarius_262_KSED__.RAST.CDS.2141.

ROS Detoxification
- 2 superoxide + 2 H+ => Hydrogen peroxide + O2 in the cytosol. Superoxide Dismutase (EC 1.15.1.1), encoded by Kytococcus_sedentarius_262_KSED__.RAST.CDS.1659.

Lipopolysaccharide biosynthesis
- dTDP-4-dehydro-6-deoxy-L-mannose(2-) + H+ + NADPH <=> dTDP-L-rhamnose + NADP+ in the cytosol. dTDP-4-dehydrorhamnose reductase, reversible (EC 1.1.1.133), encoded by Kytococcus_sedentarius_262_KSED__.RAST.CDS.36.

Cofactor and Prosthetic Group Metabolism
- Hydrogen peroxide + Reduced thioredoxin => 2 H2O + Oxidized thioredoxin in the cytosol. hydrogen peroxide reductase (thioredoxin) (EC 1.11.1.7), encoded by Kytococcus_sedentarius_262_KSED__.RAST.CDS.1039.

Thiamine metabolism
- ATP + Thiamin => AMP + H+ + Thiamine diphosphate in the cytosol. Thiamin Pyrophosphokinase (Ec 2.7.6.2), no gene assigned.

Sulfur metabolism
- H+ + NADPH + Oxidized thioredoxin <=> NADP+ + Reduced thioredoxin in the cytosol. Thioredoxin reductase (EC 1.8.1.9), encoded by Kytococcus_sedentarius_262_KSED__.RAST.CDS.787.

Tryptophan metabolism
- C-(3-Indolyl)-glycerol 3-phosphate <=> Glyceraldehyde 3-phosphate + Indole in the cytosol. (1S,2R)-1-C-(indol-3-yl)glycerol 3-phosphate (EC 4.2.1.20), encoded by Kytococcus_sedentarius_262_KSED__.RAST.CDS.521 and Kytococcus_sedentarius_262_KSED__.RAST.CDS.522.